A KEGG organism pathway
Organism: Klebsiella sp. PCX (Prokaryotes > Bacteria > Enterobacteria > Klebsiella)
The steps and any description are KEGG's general ones. This genome's genes are matched to them by orthology.
Only part of this genome's gene assignments is listed here.

[Reaction sequence 1]
1) Sulfate <=> Adenylyl sulfate. ATP + Sulfate <=> Diphosphate + Adenylyl sulfate (R00529, EC 2.7.7.4). Catalysed by sulfate adenylyltransferase subunit 1: cysN (GQR96_19420); sulfate adenylyltransferase subunit 2: cysD (GQR96_19425).
2) Adenylyl sulfate => 3'-Phosphoadenylyl sulfate. ATP + Adenylyl sulfate <=> ADP + 3'-Phosphoadenylyl sulfate (R00509, EC 2.7.1.25). Catalysed by adenylylsulfate kinase: cysC (GQR96_19415).
3) 3'-Phosphoadenylyl sulfate => Sulfite. Thioredoxin + 3'-Phosphoadenylyl sulfate <=> Thioredoxin disulfide + Sulfite + Adenosine 3',5'-bisphosphate (R02021, EC 1.8.4.8). Catalysed by phosphoadenosine phosphosulfate reductase: cysH (GQR96_19440).
4) Sulfite <=> Hydrogen sulfide. Hydrogen sulfide + 3 NADP+ + 3 H2O <=> Sulfite + 3 NADPH + 3 H+ (R00858, EC 1.8.1.2). Catalysed by sulfite reductase (NADPH) flavoprotein alpha-component: cysJ (GQR96_19450); sulfite reductase (NADPH) hemoprotein beta-component: cysI (GQR96_19445).

[Further reactions]
  3'-Phosphoadenylyl sulfate => Adenylyl sulfate. 3'-Phosphoadenylyl sulfate + H2O <=> Adenylyl sulfate + Orthophosphate (R00508, EC 3.1.3.7). Catalysed by 3'(2'), 5'-bisphosphate nucleotidase: cysQ (GQR96_02230).
  O-Succinyl-L-homoserine + Hydrogen sulfide => Succinate + L-Homocysteine. O-Succinyl-L-homoserine + Hydrogen sulfide <=> L-Homocysteine + Succinate (R01288, EC 2.5.1.48). Catalysed by cystathionine gamma-synthase: metB (GQR96_00450).
  Dimethyl sulfoxide => Dimethyl sulfide. Dimethyl sulfide + Menaquinone + H2O <=> Dimethyl sulfoxide + Menaquinol (R09501, EC 1.8.5.3). Catalysed by anaerobic dimethyl sulfoxide reductase subunit A: dmsA (GQR96_08320); anaerobic dimethyl sulfoxide reductase subunit B: dmsB (GQR96_08325), dmsB (GQR96_11380); anaerobic dimethyl sulfoxide reductase subunit C: GQR96_08330.
  Thiosulfate => Sulfite. Thiosulfate + Cyanide ion <=> Sulfite + Thiocyanate (R01931, EC 2.8.1.1). Catalysed by thiosulfate/3-mercaptopyruvate sulfurtransferase: sseA (GQR96_18190); thiosulfate sulfurtransferase: glpE (GQR96_23055).
  L-Homoserine => O-Succinyl-L-homoserine. Succinyl-CoA + L-Homoserine <=> CoA + O-Succinyl-L-homoserine (R01777, EC 2.3.1.46). Catalysed by homoserine O-succinyltransferase/O-acetyltransferase: metA (GQR96_01220).
  Taurine => Sulfite. Taurine + 2-Oxoglutarate + Oxygen <=> Sulfite + Aminoacetaldehyde + Succinate + CO2 (R05320, EC 1.14.11.17). Catalysed by taurine dioxygenase: tauD (GQR96_05060).
  Alkanesulfonate => Sulfite. Alkanesulfonate + Reduced FMN + Oxygen <=> Aldehyde + FMN + Sulfite + H2O (R07210, EC 1.14.14.5). Catalysed by alkanesulfonate monooxygenase: ssuD (GQR96_08500), ssuD (GQR96_19600).
  Methanesulfonic acid => Sulfite. Methanesulfonic acid + Reduced FMN + Oxygen <=> FMN + Sulfite + H2O + Formaldehyde (R10206, EC 1.14.14.34, 1.14.14.5). Catalysed by alkanesulfonate monooxygenase: ssuD.

[Other genes on the map]
  cysA (GQR96_17855): (GenBank) sulfate\/thiosulfate ABC transporter ATP-binding protein CysA [K02045; EC 7.3.2.3]
  cysT (GQR96_17865): (GenBank) sulfate\/thiosulfate ABC transporter permease CysT [K02046]
  cysW (GQR96_17860): (GenBank) sulfate\/thiosulfate ABC transporter permease CysW [K02047]
  cysP (GQR96_17870): (GenBank) thiosulfate\/sulfate ABC transporter substrate-binding protein CysP [K02048]
  tauB (GQR96_05050): (GenBank) taurine ABC transporter ATP-binding subunit [K10831; EC 7.6.2.7]
  tauA (GQR96_05045): (GenBank) taurine ABC transporter substrate-binding protein [K15551]
  tauC (GQR96_05055): (GenBank) taurine ABC transporter permease TauC [K15552]
  GQR96_14110: ABC transporter substrate-binding protein [K15553]
  GQR96_14115: ABC transporter substrate-binding protein [K15553]
  GQR96_19560: sulfonate ABC transporter substrate-binding protein [K15553]
  ssuC (GQR96_08495): (GenBank) aliphatic sulfonate ABC transporter permease SsuC [K15554]
  GQR96_14105: ABC transporter permease subunit [K15554]
  ssuB (GQR96_08490): (GenBank) aliphatic sulfonates ABC transporter ATP-binding protein [K15555; EC 7.6.2.14]
  GQR96_14100: ATP-binding cassette domain-containing protein [K15555; EC 7.6.2.14]
  GQR96_24135: sulfate ABC transporter substrate-binding protein [K23163]

This pathway is Sulfur metabolism - Klebsiella sp. PCX.
KEGG pathway klx00920
Class: Metabolism > Energy metabolism

[Modules complete in this genome]
  Assimilatory sulfate reduction, sulfate => H2S (M00176)
